A KEGG organism pathway
Organism: Alteromonas mediterranea DE (Prokaryotes > Bacteria > other Gammaproteobacteria > Alteromonas)
Projected from a reference pathway through KEGG orthologs, so not all of it need apply to this organism.
Only part of this genome's gene assignments is listed here.

Reactions:
  Succinate + Quinone => Fumarate + Hydroquinone. Quinone + Succinate <=> Hydroquinone + Fumarate (R02164, EC 1.3.5.1). Catalysed by succinate dehydrogenase flavoprotein subunit: sdhA (MADE_1009485); succinate dehydrogenase iron-sulfur subunit: sdhB (MADE_1009490); succinate dehydrogenase membrane anchor subunit: sdhD (MADE_1009480).

Other genes on the map:
  MADE_1010410: cytochrome oxidase subunit I [K00404; EC 7.1.1.9]
  MADE_1010420: cytochrome C oxidase [K00407]
  MADE_1019065: membrane protein [K00424; EC 7.1.1.7]
  MADE_1019075: cytochrome BD oxidase subunit I [K00425; EC 7.1.1.7]
  MADE_1019070: cytochrome BD oxidase subunit II [K00426; EC 7.1.1.7]
  MADE_1004380: polyphosphate kinase [K00937; EC 2.7.4.1]
  MADE_1020485: ATP synthase subunit A [K02108]
  atpC (MADE_1020445): F-type H+-transporting ATPase subunit epsilon [K02114]
  MADE_1020105: cytochrome B559 subunit alpha [K02275; EC 7.1.1.9]

The pathway described above: Oxidative phosphorylation - Alteromonas mediterranea DE
KEGG pathway amc00190
Class: Metabolism > Energy metabolism

Modules complete in this genome:
  Cytochrome bd ubiquinol oxidase (M00153)
  Succinate dehydrogenase, prokaryotes (M00149)
  Cytochrome c oxidase, prokaryotes (M00155)
  F-type ATPase, prokaryotes and chloroplasts (M00157)
